One subsystem of Roseibacterium-elongatum (paromita98/RECONSTRUCTION-OF-GENOME-SCALE-METABOLIC-MODEL), a genome-scale metabolic model of Roseicyclus elongatus: 8 reactions and 1 gene.

reaction | equation | compartment | EC | gene rule | PMID
5,6,7,8-Tetrahydrofolate:NAD+ oxidoreductase | NAD + Tetrahydrofolate <-> H+ + NADH + Dihydrofolate | cytosol | 1.5.1.3, 1.5.1.4 | - | -
5,6,7,8-Tetrahydrofolate:NADP+ oxidoreductase | NADP + Tetrahydrofolate <-> H+ + NADPH + Dihydrofolate | cytosol | 1.5.1.3, 1.5.1.4 | - | -
Dihydrofolate:NAD+ oxidoreductase | NAD + Dihydrofolate <-> H+ + NADH + Folate | cytosol | 1.5.1.3, 1.5.1.4 | - | -
Dihydrofolate:NADP+ oxidoreductase | H+ + NADPH + Folate -> NADP + Dihydrofolate | cytosol | 1.5.1.3, 1.5.1.4 | - | -
5,6,7,8-tetrahydrofolate:NADP+ oxidoreductase | 2 H+ + 2 NADPH + Folate -> 2 NADP + Tetrahydrofolate | cytosol | 1.5.1.3, 1.5.1.4 | - | -
5,10-Methylenetetrahydrofolate:glycine hydroxymethyltransferase | H2O + Glycine + 5-10-Methylenetetrahydrofolate <-> L-Serine + Tetrahydrofolate | cytosol | 2.1.2.1 | NZ_CP004372_1_3521894_3523150 | -
5,10-methylenetetrahydromethanopterin:glycine hydroxymethyltransferase | L-Serine + H4MPT -> H2O + Glycine + 5,10-Methylenetetrahydromethanopterin | cytosol | 2.1.2.1 | NZ_CP004372_1_3521894_3523150 | -
5,6,7,8-Tetrahydrofolate:NAD+ oxidoreductase | 2 H+ + 2 NADH + Folate -> 2 NAD + Tetrahydrofolate | cytosol | 1.5.1.3, 1.5.1.4 | - | -

Subsystem: dTMP de novo biosynthesis (mitochondrial)